# Cardiolipin Biosynthesis CL(18:0/18:4(6Z,9Z,12Z,15Z)/16:0/16:0) (SMP0290186)

Organism: Mus musculus
Category: Metabolite Pathway / Metabolic

## Description
Cardiolipin (CL) is an important component of the inner mitochondrial membrane where it constitutes about 20% of the total lipid composition. It is essential for the optimal function of numerous enzymes that are involved in mitochondrial energy metabolism (Wikipedia). Cardiolipin biosynthesis occurs mainly in the mitochondria, but there also exists an alternative synthesis route for CDP-diacylglycerol that takes place in the endoplasmic reticulum. This second route may supplement this pathway. All membrane-localized enzymes are coloured dark green in the image. First, dihydroxyacetone phosphate (or glycerone phosphate) from glycolysis is used by the cytosolic enzyme glycerol-3-phosphate dehydrogenase [NAD(+)] to synthesize sn-glycerol 3-phosphate. Second, the mitochondrial outer membrane enzyme glycerol-3-phosphate acyltransferase esterifies an acyl-group to the sn-1 position of sn-glycerol 3-phosphate to form 1-acyl-sn-glycerol 3-phosphate (lysophosphatidic acid or LPA). Third, the enzyme 1-acyl-sn-glycerol-3-phosphate acyltransferase converts LPA into phosphatidic acid (PA or 1,2-diacyl-sn-glycerol 3-phosphate) by esterifying an acyl-group to the sn-2 position of the glycerol backbone. PA is then transferred to the inner mitochondrial membrane to continue cardiolipin synthesis. Fourth, magnesium-dependent phosphatidate cytidylyltransferase catalyzes the conversion of PA into CDP-diacylglycerol. Fifth, CDP-diacylglycerol--glycerol-3-phosphate 3-phosphatidyltransferase synthesizes phosphatidylglycerophosphate (PGP). Sixth, phosphatidylglycerophosphatase and protein-tyrosine phosphatase dephosphorylates PGP to form phosphatidylglycerol (PG). Last, cardiolipin synthase catalyzes the synthesis of cardiolipin by transferring a phosphatidyl group from a second CDP-diacylglycerol to PG. It requires a divalent metal cation cofactor.

## Reactions among these elements
1. Dihydroxyacetone phosphate + NADH => Glycerol 3-phosphate + NAD; enzyme: Glycerol-3-phosphate dehydrogenase [NAD(+)], cytoplasmic (Gpd1)
2. LysoPA(18:0/0:0) + Stearidonoyl-CoA => Coenzyme A + PA(18:0/18:4(6Z,9Z,12Z,15Z)); enzyme: 1-Acyl-sn-glycerol-3-phosphate acyltransferase epsilon

## Proteins
Glycerol-3-phosphate dehydrogenase [NAD(+)], cytoplasmic (Gpd1, P13707); Glycerol-3-phosphate dehydrogenase [NAD(+)], cytoplasmic (Gpd1, Q5DTS5); 1-Acyl-sn-glycerol-3-phosphate acyltransferase epsilon (Agpat5, Q9D1E8); 1-acyl-sn-glycerol-3-phosphate acyltransferase epsilon (Agpat5, Q8CGN6); Phosphatidate cytidylyltransferase 2 (Cds2, Q99L43); Phosphatidate cytidylyltransferase 2 (Cds2, Q6NSU1); CDP-diacylglycerol--glycerol-3-phosphate 3-phosphatidyltransferase, mitochondrial (Pgs1, Q8BHF7); CDP-diacylglycerol--glycerol-3-phosphate 3-phosphatidyltransferase, mitochondrial (Pgs1, Q8R4R7); Phosphatidylglycerophosphatase and protein-tyrosine phosphatase 1 (Ptpmt1, Q66GT5); Phosphatidylglycerophosphatase and protein-tyrosine phosphatase 1 (Ptpmt1, Q9D622); Glycerol-3-phosphate acyltransferase; Cardiolipin synthase

## Genes in the diagram
Gpam, Crls1

## Metabolites
CDP-DG(16:0/16:0); Coenzyme A; Cytidine monophosphate; Cytidine triphosphate; Dihydroxyacetone phosphate; Glycerol 3-phosphate; Heptadecanoyl-CoA; Hydrogen Ion; LysoPA(18:0/0:0); NAD; NADH; PA(18:0/18:4(6Z,9Z,12Z,15Z)); PG(16:0/16:0); Phosphate; Pyrophosphate; Stearidonoyl-CoA; Water

## References
PMID 3027100, PMID 3755721, PMID 3015943, PMID 1721057, PMID 16682971, PMID 16141072